Phenylalanine metabolism in Salmonella enterica subsp enterica serovar Hadar str RI 05P066
Subsystem of AGORA2 Salmonella enterica subsp enterica serovar Hadar str RI 05P066, a genome-scale metabolic model of Salmonella enterica subsp enterica serovar Hadar str RI 05P066, version 2.01. It holds 20 reactions and 35 genes.

1. 3-deoxy-D-arabino-heptulosonate 7-phosphate synthetase (DDPA), EC 4.1.2.15
   D-Erythrose 4-phosphate + H2O + Phosphoenolpyruvate → 2-Dehydro-3-deoxy-D-arabino-heptonate 7-phosphate + phosphate  (cytosol)
   Genes: unknown gene and (SEH_RS27085 or SEH_RS25020 or SEH_RS18260) and unknown gene

2. 3-dehydroquinate synthase (DHQS), EC 4.2.3.4
   2-Dehydro-3-deoxy-D-arabino-heptonate 7-phosphate → 3-Dehydroquinate + phosphate  (cytosol)
   Genes: WP_000439822.1 or SEH_RS12775

3. 3-dehydroquinate dehydratase, irreversible (DHQTi), EC 4.2.1.10
   3-Dehydroquinate → 3-Dehydroshikimate + H2O  (cytosol)
   Genes: SEH_RS24965

4. shikimate dehydrogenase (SHK3Dr), EC 1.1.1.25
   3-Dehydroshikimate + H+ + NADPH ⇌ NADP+ + Shikimate  (cytosol)
   Genes: SEH_RS28435 or SEH_RS24960 or WP_000166709.1 or SEH_RS22775 or WP_000451194.1 or WP_000383488.1

5. shikimate:NAD+ 3-oxidoreductase (SHK3OR)
   NAD+ + Shikimate ⇌ 3-Dehydroshikimate + H+ + NADH  (cytosol)
   Genes: WP_000383488.1

6. shikimate kinase (SHKK), EC 2.7.1.71
   ATP + Shikimate → ADP + H+ + Shikimate 5-phosphate  (cytosol)
   Genes: (SEH_RS12770 or SEH_RS29085) or SEH_RS14365 or (WP_000818621.1 or WP_000983569.1)

7. 3-phosphoshikimate 1-carboxyvinyltransferase (PSCVT), EC 2.5.1.19
   Phosphoenolpyruvate + Shikimate 5-phosphate ⇌ 5-O-(1-Carboxyvinyl)-3-phosphoshikimate + phosphate  (cytosol)
   Genes: SEH_RS23855

8. chorismate synthase (CHORS), EC 4.2.3.5
   5-O-(1-Carboxyvinyl)-3-phosphoshikimate → chorismate + phosphate  (cytosol)
   Genes: WP_000918456.1 or SEH_RS15995

9. chorismate mutase (CHORM), EC 5.4.99.5
   chorismate → Prephenate  (cytosol)
   Genes: WP_000617990.1 or SEH_RS26445

10. L-arogenate aminotransferase (LAGAT)
   L-Arogenate + 2-Oxoglutarate ⇌ L-glutamate + Prephenate  (cytosol)
   Genes: SEH_RS20780 or WP_000581214.1

11. Phenylalanine Transaminase (PHETA1), EC 2.6.1.1, 2.6.1.42, 2.6.1.5, 2.6.1.57, 2.6.1.58, 2.6.1.9
   2-Oxoglutarate + L-phenylalanine ⇌ L-glutamate + keto-phenylpyruvate  (cytosol)
   Genes: SEH_RS23435 or (unknown gene and (WP_000102715.1 or SEH_RS08230))

12. L-arogenate:2-oxoglutarate aminotransferase (LARGNAT), EC 2.6.1.57
   L-Arogenate + Oxaloacetate ⇌ L-aspartate + Prephenate  (cytosol)
   Genes: SEH_RS23435 or SEH_RS25220

13. prephenate dehydratase (PPNDH), EC 4.2.1.51
   H+ + Prephenate → CO2 + H2O + keto-phenylpyruvate  (cytosol)
   Genes: SEH_RS18275

14. L-quinate:NADP+ 3-oxidoreductase (QUI3OR)
   NADP+ + Quinate ⇌ 3-Dehydroquinate + H+ + NADPH  (cytosol)
   Genes: WP_000383488.1

15. Quinate:NAD+ 5-oxidoreductase (QUI5OR)
   NAD+ + Quinate ⇌ 3-Dehydroquinate + H+ + NADH  (cytosol)
   Genes: WP_000383488.1

16. 2-hydroxy-6-ketonona-2,4-dienedioic acid hydrolase (HKNDDH), EC 3.7.1.-
   H2O + 2-Hydroxy-6-oxonona-2,4-diene-1,9-dioate → H+ + 2-Oxopent-4-enoate + Succinate  (cytosol)
   Genes: SEH_RS08455

17. 2-hydroxy-6-ketononotrienedioate hydrolase (HKNTDH), EC 3.7.1.14
   H2O + 2-hydroxy-6-ketononatrienedioate → Fumarate + H+ + 2-Oxopent-4-enoate  (cytosol)
   Genes: SEH_RS08455

18. L-Phenylalanine Carboxy-Lyase (PHYCBOXL), EC 4.1.1.28, 4.1.1.53
   H+ + L-phenylalanine → CO2 + 2-phenylethanamine  (cytosol)
   Genes: WP_001005548.1 or SEH_RS21585

19. Phenethylamine Oxidase (PEAMNO), EC 1.4.3.21, 1.4.3.4, 1.4.3.6
   H2O + O2 + 2-phenylethanamine → Hydrogen peroxide + Ammonium + phenylacetaldehyde  (cytosol)
   Genes: WP_001094307.1

20. L-Phenylalanine ammonia-lyase (PhAL)
   L-phenylalanine ⇌ trans-Cinnamate + Ammonium  (cytosol)
   Genes: SEH_RS24545 or WP_001095242.1